Aminosugar metabolism in Staphylococcus aureus subsp aureus CIG1165
Subsystem of AGORA2 Staphylococcus aureus subsp aureus CIG1165, a genome-scale metabolic model of Staphylococcus aureus subsp aureus CIG1165, version 2.01. It holds 13 reactions and 16 genes.

1. N-Acetylneuraminate lyase (ACNML), EC 4.1.3.3
   N-acetylneuraminate -> N-acetyl-D-mannosamine + Pyruvate  (cytosol)
   Genes: DH41_RS08615

2. N-Acetyl-D-Mannosamine Kinase (AMANK), EC 2.7.1.60
   N-acetyl-D-mannosamine + ATP -> N-acetyl-D-mannosamine 6-phosphate(2-) + ADP + H+  (cytosol)
   Genes: DH41_RS08620

3. N-acetylmannosamine 6-phosphate epimerase (AMANAPEr), EC 5.1.3.9
   N-acetyl-D-mannosamine 6-phosphate(2-) <-> N-acetyl-D-glucosamine 6-phosphate(2-)  (cytosol)
   Genes: DH41_RS08630

4. N-Acetylglucosamine-6-Phosphate Deacetylase (AGDC), EC 3.5.1.25
   N-acetyl-D-glucosamine 6-phosphate(2-) + H2O -> Acetate + D-Glucosamine 6-phosphate  (cytosol)
   Genes: DH41_RS10200

5. Glucosamine-6-Phosphate Deaminase (G6PDA), EC 3.5.99.6
   D-Glucosamine 6-phosphate + H2O -> D-Fructose 6-phosphate + Ammonium  (cytosol)
   Genes: DH41_RS09570

6. Glutamine-Fructose-6-Phosphate Transaminase (GF6PTA), EC 2.6.1.16
   D-Fructose 6-phosphate + L-glutamine -> D-Glucosamine 6-phosphate + L-glutamate  (cytosol)
   Genes: 931434.3.2620.peg

7. UDP-N-acetyl-D-glucosamine 2-epimerase (Hydrolysis) (UAG2EMA), EC 3.2.1.183, 5.1.3.14, 5.1.3.7
   H2O + UDP-N-acetyl-alpha-D-glucosamine(2-) <-> N-acetyl-D-mannosamine + H+ + UDP  (cytosol)
   Genes: DH41_RS07850 or DH41_RS07890 or DH41_RS17275

8. UDP-N-Acetylglucosamine Diphosphorylase (UAGDP), EC 2.7.7.23
   N-Acetyl-D-glucosamine 1-phosphate + H+ + UTP -> Diphosphate + UDP-N-acetyl-alpha-D-glucosamine(2-)  (cytosol)
   Genes: 931434.3.2409_5_4.peg

9. UDP-N-acetylglucosamine 2-epimerase (UAG2E), EC 5.1.3.14
   UDP-N-acetyl-alpha-D-glucosamine(2-) <-> UDP-N-acetyl-D-mannosamine  (cytosol)
   Genes: DH41_RS07850 or DH41_RS07890 or DH41_RS17275

10. beta-1,4-N-acetylmannosaminyltransferase (UACMAMAT), EC 2.4.1.187
   UDP-N-acetyl-D-mannosamine + Undecaprenyl diphospho N-acetyl-glucosamine <-> N-Acetyl-beta-D-mannosaminyl-1,4-N-acetyl-D- glucosaminyldiphosphoundecaprenol + H+ + UDP  (cytosol)
   Genes: DH41_RS09890

11. UDP-N-acetyl-D-mannosamine oxidoreductase (UACMAMO), EC 1.1.1.336
   H2O + 2 NAD+ + UDP-N-acetyl-D-mannosamine -> 3 H+ + 2 NADH + UDP-N-acetyl-D-mannosaminouronate  (cytosol)
   Genes: DH41_RS07885

12. UDP-N-Acetylglucosamine 4-Epimerase (UAG4E), EC 5.1.3.7
   UDP-N-acetyl-alpha-D-glucosamine(2-) <-> UDP-N-acetyl-D-galactosamine(2-)  (cytosol)
   Genes: DH41_RS07880 or DH41_RS07715

13. UDP-N-acetylglucosamine 1-carboxyvinyltransferase (EC 2.5.1.7) (UAGCVT_r)
   Phosphoenolpyruvate + UDP-N-acetyl-alpha-D-glucosamine(2-) <-> phosphate + UDP-N-acetyl-3-O-(1-carboxyvinyl)-D-glucosamine  (cytosol)
   Genes: DH41_RS17340 or DH41_RS17220

Genes: DH41_RS08615, DH41_RS10200, DH41_RS08630, DH41_RS08620, DH41_RS09570, 931434.3.2620.peg, DH41_RS09890, DH41_RS07885, DH41_RS07850, DH41_RS07890, DH41_RS17275, DH41_RS07880, DH41_RS07715, DH41_RS17340, DH41_RS17220, 931434.3.2409_5_4.peg